A KEGG organism pathway
Organism: Halosimplex pelagicum (Prokaryotes > Archaea > Methanobacteriota > Halosimplex)
The steps and any description are KEGG's general ones. This genome's genes are matched to them by orthology.

Reaction sequence 1:
1) D-Fructose 6-phosphate => D-Glucosamine 6-phosphate. L-Glutamine + D-Fructose 6-phosphate <=> L-Glutamate + D-Glucosamine 6-phosphate (R00768, EC 2.6.1.16). Catalysed by glutamine---fructose-6-phosphate transaminase (isomerizing): glmS (HZS54_05895), glmS (HZS54_15455).
2) D-Glucosamine 6-phosphate => alpha-D-Glucosamine 1-phosphate. alpha-D-Glucosamine 1-phosphate <=> D-Glucosamine 6-phosphate (R02060, EC 5.4.2.10). Catalysed by phosphoglucosamine mutase: glmM (HZS54_00180).
3) alpha-D-Glucosamine 1-phosphate => N-Acetyl-alpha-D-glucosamine 1-phosphate. Acetyl-CoA + alpha-D-Glucosamine 1-phosphate <=> CoA + N-Acetyl-alpha-D-glucosamine 1-phosphate (R05332, EC 2.3.1.157). Catalysed by UDP-N-acetylglucosamine diphosphorylase / glucose-1-phosphate thymidylyltransferase / UDP-N-acetylgalactosamine diphosphorylase / glucosamine-1-phosphate N-acetyltransferase / galactosamine-1-phosphate N-acetyltransferase: HZS54_19110.
4) N-Acetyl-alpha-D-glucosamine 1-phosphate => UDP-N-acetyl-alpha-D-glucosamine. UTP + N-Acetyl-alpha-D-glucosamine 1-phosphate <=> Diphosphate + UDP-N-acetyl-alpha-D-glucosamine (R00416, EC 2.7.7.23). Catalysed by UDP-N-acetylglucosamine diphosphorylase / glucose-1-phosphate thymidylyltransferase / UDP-N-acetylgalactosamine diphosphorylase / glucosamine-1-phosphate N-acetyltransferase / galactosamine-1-phosphate N-acetyltransferase: HZS54_19110.

Reaction sequence 2 (genes listed for only part of it):
1) D-Fructose 6-phosphate => D-Glucosamine 6-phosphate. Reaction R00768 (glmS), as in step 1 of reaction sequence 1.
2) D-Glucosamine 6-phosphate <=> D-Galactosamine 6-phosphate. Reaction R12220. No gene is listed for this step.
3) D-Galactosamine 6-phosphate => alpha-D-Galactosamine 1-phosphate. Reaction R12221. No gene is listed for this step.
4) alpha-D-Galactosamine 1-phosphate => N-Acetyl-alpha-D-galactosamine 1-phosphate. Acetyl-CoA + alpha-D-Galactosamine 1-phosphate <=> CoA + N-Acetyl-alpha-D-galactosamine 1-phosphate (R12242, EC 2.3.1.276). Catalysed by UDP-N-acetylglucosamine diphosphorylase / glucose-1-phosphate thymidylyltransferase / UDP-N-acetylgalactosamine diphosphorylase / glucosamine-1-phosphate N-acetyltransferase / galactosamine-1-phosphate N-acetyltransferase: HZS54_19110.
5) N-Acetyl-alpha-D-galactosamine 1-phosphate => UDP-N-acetyl-D-galactosamine. UTP + N-Acetyl-alpha-D-galactosamine 1-phosphate <=> Diphosphate + UDP-N-acetyl-D-galactosamine (R10183, EC 2.7.7.83). Catalysed by UDP-N-acetylglucosamine diphosphorylase / glucose-1-phosphate thymidylyltransferase / UDP-N-acetylgalactosamine diphosphorylase / glucosamine-1-phosphate N-acetyltransferase / galactosamine-1-phosphate N-acetyltransferase: HZS54_19110.

Reaction sequence 3 (genes listed for only part of it):
1) alpha-D-Glucose => alpha-D-Glucose 6-phosphate. ATP + alpha-D-Glucose <=> ADP + alpha-D-Glucose 6-phosphate (R01786, EC 2.7.1.2). Catalysed by glucokinase: HZS54_19250.
2) alpha-D-Glucose 6-phosphate => D-Glucose 1-phosphate. D-Glucose 1-phosphate <=> alpha-D-Glucose 6-phosphate (R00959, EC 5.4.2.2). Catalysed by phosphomannomutase / phosphoglucomutase: glmM (HZS54_02510).
3) D-Glucose 1-phosphate => UDP-glucose. Reaction R00289. No gene is listed for this step.

Reaction sequence 4 (genes listed for only part of it):
1) D-Mannose => D-Mannose 6-phosphate. Reaction R01326. No gene is listed for this step.
2) D-Mannose 6-phosphate <=> D-Mannose 1-phosphate (R01818, EC 5.4.2.8). Catalysed by phosphomannomutase / phosphoglucomutase: glmM.
3) D-Mannose 1-phosphate => GDP-mannose. GTP + D-Mannose 1-phosphate <=> Diphosphate + GDP-mannose (R00885, EC 2.7.7.13). Catalysed by mannose-1-phosphate guanylyltransferase: HZS54_24850.

Further reactions:
* D-Glucose 1-phosphate => dTDP-glucose. dTTP + D-Glucose 1-phosphate <=> Diphosphate + dTDP-glucose (R02328, EC 2.7.7.24). Catalysed by glucose-1-phosphate thymidylyltransferase: HZS54_05435, HZS54_05890, HZS54_06350, HZS54_15030, HZS54_24640; UDP-N-acetylglucosamine diphosphorylase / glucose-1-phosphate thymidylyltransferase / UDP-N-acetylgalactosamine diphosphorylase / glucosamine-1-phosphate N-acetyltransferase / galactosamine-1-phosphate N-acetyltransferase: HZS54_19110.
* UDP-N-acetyl-alpha-D-glucosamine => UDP-N-acetyl-2-amino-2-deoxy-D-glucuronate. UDP-N-acetyl-alpha-D-glucosamine + 2 NAD+ + H2O <=> UDP-N-acetyl-2-amino-2-deoxy-D-glucuronate + 2 NADH + 2 H+ (R00421, EC 1.1.1.136). Catalysed by UDP-N-acetyl-D-glucosamine dehydrogenase: HZS54_05955.
* UDP-N-acetyl-2-amino-2-deoxy-D-glucuronate => UDP-2-acetamido-2-deoxy-alpha-D-ribo-hex-3-uluronate. UDP-N-acetyl-2-amino-2-deoxy-D-glucuronate + NAD+ <=> UDP-2-acetamido-2-deoxy-alpha-D-ribo-hex-3-uluronate + NADH + H+ (R10140, EC 1.1.1.335). Catalysed by UDP-N-acetyl-2-amino-2-deoxyglucuronate dehydrogenase: HZS54_01075, HZS54_25835.
* UDP-glucose => UDP-glucuronate. UDP-glucose + H2O + 2 NAD+ <=> UDP-glucuronate + 2 NADH + 2 H+ (R00286, EC 1.1.1.22). Catalysed by UDPglucose 6-dehydrogenase: HZS54_07705.
* UDP-N-acetyl-alpha-D-glucosamine <=> UDP-N-acetyl-D-mannosamine (R00420, EC 5.1.3.14). Catalysed by UDP-N-acetylglucosamine 2-epimerase (non-hydrolysing): wecB (HZS54_05795).
* UDP-glucose <=> UDP-alpha-D-galactose (R00291, EC 5.1.3.2). Catalysed by UDP-glucose 4-epimerase: HZS54_15470, HZS54_18845, HZS54_20685.
* alpha-D-Glucose 6-phosphate <=> D-Fructose 6-phosphate (R13199, EC 5.3.1.9). Catalysed by glucose-6-phosphate isomerase: HZS54_05200.
* UDP-glucose => UDP-6-sulfoquinovose. UDP-glucose + Sulfite <=> UDP-6-sulfoquinovose + H2O (R05775, EC 3.13.1.1). Catalysed by UDP-sulfoquinovose synthase: HZS54_06005.
* D-Fructose => D-Fructose 6-phosphate. ATP + D-Fructose <=> ADP + D-Fructose 6-phosphate (R00760, EC 2.7.1.4). Catalysed by fructokinase: HZS54_01160.

The pathway described above: Biosynthesis of nucleotide sugars - Halosimplex pelagicum
KEGG pathway hpel01250
Class: Pathway map

Modules complete in this genome:
* UDP-GlcNAc biosynthesis, prokaryotes, Fru-6P => UDP-GlcNAc (M00909)
